A KEGG organism pathway
Organism: Yersinia pseudotuberculosis 1 (Prokaryotes > Bacteria > Enterobacteria > Yersinia) (part 1 of 3)
Projected from a reference pathway through KEGG orthologs, so not all of it need apply to this organism.

## Reaction sequence 1
Step 1: L-Glutamate <=> L-Glutamyl-tRNA(Glu). tRNA(Glu) + L-Glutamate + ATP <=> L-Glutamyl-tRNA(Glu) + Diphosphate + AMP (R05578, EC 6.1.1.17). Catalysed by glutamyl-tRNA synthetase: gltX (BZ23_2293).
Step 2: L-Glutamyl-tRNA(Glu) <=> (S)-4-Amino-5-oxopentanoate. L-Glutamyl-tRNA(Glu) + NADPH + H+ <=> (S)-4-Amino-5-oxopentanoate + tRNA(Glu) + NADP+ (R04109, EC 1.2.1.70). Catalysed by glutamyl-tRNA reductase: hemA (BZ23_1564).
Step 3: (S)-4-Amino-5-oxopentanoate <=> 5-Aminolevulinate. 5-Aminolevulinate <=> (S)-4-Amino-5-oxopentanoate (R02272, EC 5.4.3.8). Catalysed by glutamate-1-semialdehyde 2,1-aminomutase: hemL (BZ23_219).
Step 4: 5-Aminolevulinate <=> Porphobilinogen. 2 5-Aminolevulinate <=> Porphobilinogen + 2 H2O (R00036, EC 4.2.1.24). Catalysed by porphobilinogen synthase: BZ23_3891.
Step 5: Porphobilinogen <=> Hydroxymethylbilane. 4 Porphobilinogen + H2O <=> Hydroxymethylbilane + 4 Ammonia (R00084, EC 2.5.1.61). Catalysed by hydroxymethylbilane synthase: hemC (BZ23_3812).
Step 6: Hydroxymethylbilane <=> Uroporphyrinogen III. Hydroxymethylbilane <=> Uroporphyrinogen III + H2O (R03165, EC 4.2.1.75). Catalysed by uroporphyrinogen-III synthase: BZ23_3811.
Step 7: Uroporphyrinogen III <=> Coproporphyrinogen III. Uroporphyrinogen III <=> Coproporphyrinogen III + 4 CO2 (R03197, EC 4.1.1.37). Catalysed by uroporphyrinogen decarboxylase: hemE (BZ23_3933).
Step 8: Coproporphyrinogen III <=> Protoporphyrinogen IX. Coproporphyrinogen III + Oxygen <=> Protoporphyrinogen IX + 2 CO2 + 2 H2O (R03220, EC 1.3.3.3). Catalysed by coproporphyrinogen III oxidase: BZ23_2342. Alternatively: Coproporphyrinogen III + 2 S-Adenosyl-L-methionine <=> Protoporphyrinogen IX + 2 CO2 + 2 L-Methionine + 2 5'-Deoxyadenosine (R06895, EC 1.3.98.3). Catalysed by oxygen-independent coproporphyrinogen III oxidase: hemN (BZ23_3637).
Step 9: Protoporphyrinogen IX <=> Protoporphyrin. Protoporphyrinogen IX + 3 Quinone <=> Protoporphyrin + 3 Hydroquinone (R09489, EC 1.3.5.3). Catalysed by menaquinone-dependent protoporphyrinogen oxidase: BZ23_3900.
Step 10: Protoporphyrin <=> Heme. Protoporphyrin + Fe2+ <=> Heme + 2 H+ (R00310, EC 4.98.1.1). Catalysed by protoporphyrin/coproporphyrin ferrochelatase: hemH (BZ23_516).

## Reaction sequence 2
Step 1: Pyruvate <=> (S)-2-Acetolactate. (S)-2-Acetolactate + CO2 <=> 2 Pyruvate (R00226, EC 2.2.1.6). Catalysed by acetolactate synthase I/II/III large subunit: ilvB (BZ23_152), ilvB (BZ23_1784), ilvB (BZ23_3759); acetolactate synthase I/III small subunit: ilvN (BZ23_153), ilvN (BZ23_1785); acetolactate synthase II small subunit: ilvM (BZ23_3760).
Step 2: (S)-2-Acetolactate <=> 3-Hydroxy-3-methyl-2-oxobutanoic acid (R05071, EC 1.1.1.86). Catalysed by ketol-acid reductoisomerase: ilvC (BZ23_3770).
Step 3: 3-Hydroxy-3-methyl-2-oxobutanoic acid <=> (R)-2,3-Dihydroxy-3-methylbutanoate. (R)-2,3-Dihydroxy-3-methylbutanoate + NADP+ <=> 3-Hydroxy-3-methyl-2-oxobutanoic acid + NADPH + H+ (R04440, EC 1.1.1.86). Catalysed by ketol-acid reductoisomerase: ilvC.
- Alternative to steps 2-3: (S)-2-Acetolactate => (R)-2,3-Dihydroxy-3-methylbutanoate. (R)-2,3-Dihydroxy-3-methylbutanoate + NADP+ <=> (S)-2-Acetolactate + NADPH + H+ (R04439, EC 1.1.1.86). Catalysed by ketol-acid reductoisomerase: ilvC.
Step 4: (R)-2,3-Dihydroxy-3-methylbutanoate <=> 3-Methyl-2-oxobutanoic acid. (R)-2,3-Dihydroxy-3-methylbutanoate <=> 3-Methyl-2-oxobutanoic acid + H2O (R04441, EC 4.2.1.9). Catalysed by dihydroxy-acid dehydratase: ilvD (BZ23_3762).
Step 5: 3-Methyl-2-oxobutanoic acid <=> L-Valine. L-Valine + 2-Oxoglutarate <=> 3-Methyl-2-oxobutanoic acid + L-Glutamate (R01214, EC 2.6.1.42). Catalysed by branched-chain amino acid aminotransferase: ilvE (BZ23_3761).
Step 6: New starting compound: 2-Oxobutanoate <=> (S)-2-Aceto-2-hydroxybutanoate. Pyruvate + 2-Oxobutanoate <=> (S)-2-Aceto-2-hydroxybutanoate + CO2 (R08648, EC 2.2.1.6). Catalysed by acetolactate synthase I/II/III large subunit: ilvB; acetolactate synthase I/III small subunit: ilvN; acetolactate synthase II small subunit: ilvM.
Step 7: (S)-2-Aceto-2-hydroxybutanoate <=> (R)-3-Hydroxy-3-methyl-2-oxopentanoate (R05069, EC 1.1.1.86). Catalysed by ketol-acid reductoisomerase: ilvC.
Step 8: (R)-3-Hydroxy-3-methyl-2-oxopentanoate <=> (R)-2,3-Dihydroxy-3-methylpentanoate. (R)-2,3-Dihydroxy-3-methylpentanoate + NADP+ <=> (R)-3-Hydroxy-3-methyl-2-oxopentanoate + NADPH + H+ (R05068, EC 1.1.1.86). Catalysed by ketol-acid reductoisomerase: ilvC.
Step 9: (R)-2,3-Dihydroxy-3-methylpentanoate <=> (S)-3-Methyl-2-oxopentanoic acid. (R)-2,3-Dihydroxy-3-methylpentanoate <=> (S)-3-Methyl-2-oxopentanoic acid + H2O (R05070, EC 4.2.1.9). Catalysed by dihydroxy-acid dehydratase: ilvD.
Step 10: (S)-3-Methyl-2-oxopentanoic acid <=> L-Isoleucine. L-Isoleucine + 2-Oxoglutarate <=> (S)-3-Methyl-2-oxopentanoic acid + L-Glutamate (R02199, EC 2.6.1.42). Catalysed by branched-chain amino acid aminotransferase: ilvE.

## Reaction sequence 3
Step 1: 5-Phospho-alpha-D-ribose 1-diphosphate <=> 1-(5-Phospho-D-ribosyl)-ATP. 1-(5-Phospho-D-ribosyl)-ATP + Diphosphate <=> ATP + 5-Phospho-alpha-D-ribose 1-diphosphate (R01071, EC 2.4.2.17). Catalysed by ATP phosphoribosyltransferase: hisG (BZ23_1178).
Step 2: 1-(5-Phospho-D-ribosyl)-ATP <=> Phosphoribosyl-AMP. 1-(5-Phospho-D-ribosyl)-ATP + H2O <=> Phosphoribosyl-AMP + Diphosphate (R04035, EC 3.6.1.31). Catalysed by phosphoribosyl-AMP cyclohydrolase / phosphoribosyl-ATP pyrophosphohydrolase: hisE (BZ23_1171).
Step 3: Phosphoribosyl-AMP <=> 5-(5-Phospho-D-ribosylaminoformimino)-1-(5-phosphoribosyl)-imidazole-4-carboxamide. Phosphoribosyl-AMP + H2O <=> 5-(5-Phospho-D-ribosylaminoformimino)-1-(5-phosphoribosyl)-imidazole-4-carboxamide (R04037, EC 3.5.4.19). Catalysed by phosphoribosyl-AMP cyclohydrolase / phosphoribosyl-ATP pyrophosphohydrolase: hisE.
Step 4: 5-(5-Phospho-D-ribosylaminoformimino)-1-(5-phosphoribosyl)-imidazole-4-carboxamide <=> N-(5'-Phospho-D-1'-ribulosylformimino)-5-amino-1-(5''-phospho-D-ribosyl)-4-imidazolecarboxamide (R04640, EC 5.3.1.16). Catalysed by phosphoribosylformimino-5-aminoimidazole carboxamide ribotide isomerase: hisA (BZ23_1173).
Step 5: N-(5'-Phospho-D-1'-ribulosylformimino)-5-amino-1-(5''-phospho-D-ribosyl)-4-imidazolecarboxamide <=> D-erythro-1-(Imidazol-4-yl)glycerol 3-phosphate. N-(5'-Phospho-D-1'-ribulosylformimino)-5-amino-1-(5''-phospho-D-ribosyl)-4-imidazolecarboxamide + L-Glutamine <=> D-erythro-1-(Imidazol-4-yl)glycerol 3-phosphate + 1-(5'-Phosphoribosyl)-5-amino-4-imidazolecarboxamide + L-Glutamate (R04558, EC 4.3.2.10). Catalysed by imidazole glycerol-phosphate synthase subunit HisF: hisF (BZ23_1172); imidazole glycerol-phosphate synthase subunit HisH: hisH (BZ23_1174).
Step 6: D-erythro-1-(Imidazol-4-yl)glycerol 3-phosphate <=> 3-(Imidazol-4-yl)-2-oxopropyl phosphate. D-erythro-1-(Imidazol-4-yl)glycerol 3-phosphate <=> 3-(Imidazol-4-yl)-2-oxopropyl phosphate + H2O (R03457, EC 4.2.1.19). Catalysed by imidazoleglycerol-phosphate dehydratase / histidinol-phosphatase: hisB (BZ23_1175).
Step 7: 3-(Imidazol-4-yl)-2-oxopropyl phosphate <=> L-Histidinol phosphate. L-Histidinol phosphate + 2-Oxoglutarate <=> 3-(Imidazol-4-yl)-2-oxopropyl phosphate + L-Glutamate (R03243, EC 2.6.1.9). Catalysed by histidinol-phosphate aminotransferase: hisC (BZ23_1176).
Step 8: L-Histidinol phosphate <=> L-Histidinol. L-Histidinol phosphate + H2O <=> L-Histidinol + Orthophosphate (R03013, EC 3.1.3.15). Catalysed by imidazoleglycerol-phosphate dehydratase / histidinol-phosphatase: hisB; histidinol-phosphatase: BZ23_954.
Step 9: L-Histidinol <=> L-Histidinal. L-Histidinol + NAD+ <=> L-Histidinal + NADH + H+ (R03012, EC 1.1.1.23). Catalysed by histidinol dehydrogenase: hisD (BZ23_1177).
Step 10: L-Histidinal <=> L-Histidine. L-Histidinal + H2O + NAD+ <=> L-Histidine + NADH + H+ (R01163, EC 1.1.1.23). Catalysed by histidinol dehydrogenase: hisD.

## Reaction sequence 4
Step 1: GTP <=> 2,5-Diamino-6-(5-phospho-D-ribosylamino)pyrimidin-4(3H)-one. GTP + 4 H2O <=> Formate + 2,5-Diamino-6-(5-phospho-D-ribosylamino)pyrimidin-4(3H)-one + 2 Orthophosphate (R00425, EC 3.5.4.25). Catalysed by GTP cyclohydrolase II: ribA (BZ23_1709).
Step 2: 2,5-Diamino-6-(5-phospho-D-ribosylamino)pyrimidin-4(3H)-one <=> 5-Amino-6-(5'-phosphoribosylamino)uracil. 2,5-Diamino-6-(5-phospho-D-ribosylamino)pyrimidin-4(3H)-one + H2O <=> 5-Amino-6-(5'-phosphoribosylamino)uracil + Ammonia (R03459, EC 3.5.4.26). Catalysed by diaminohydroxyphosphoribosylaminopyrimidine deaminase / 5-amino-6-(5-phosphoribosylamino)uracil reductase: ribD (BZ23_455).
Step 3: 5-Amino-6-(5'-phosphoribosylamino)uracil <=> 5-Amino-6-(5'-phospho-D-ribitylamino)uracil. 5-Amino-6-(5'-phospho-D-ribitylamino)uracil + NADP+ <=> 5-Amino-6-(5'-phosphoribosylamino)uracil + NADPH + H+ (R03458, EC 1.1.1.193). Catalysed by diaminohydroxyphosphoribosylaminopyrimidine deaminase / 5-amino-6-(5-phosphoribosylamino)uracil reductase: ribD.
Step 4: 5-Amino-6-(5'-phospho-D-ribitylamino)uracil <=> 5-Amino-6-(1-D-ribitylamino)uracil. 5-Amino-6-(5'-phospho-D-ribitylamino)uracil + H2O <=> 5-Amino-6-(1-D-ribitylamino)uracil + Orthophosphate (R07280, EC 3.1.3.104). Catalysed by FMN hydrolase / 5-amino-6-(5-phospho-D-ribitylamino)uracil phosphatase: BZ23_3820.
Step 5: New starting compound: D-Ribulose 5-phosphate <=> L-3,4-Dihydroxybutan-2-one 4-phosphate. D-Ribulose 5-phosphate <=> L-3,4-Dihydroxybutan-2-one 4-phosphate + Formate (R07281, EC 4.1.99.12). Catalysed by 3,4-dihydroxy 2-butanone 4-phosphate synthase: ribB (BZ23_2976).
Step 6: 5-Amino-6-(1-D-ribitylamino)uracil + L-3,4-Dihydroxybutan-2-one 4-phosphate <=> 6,7-Dimethyl-8-(D-ribityl)lumazine. 5-Amino-6-(1-D-ribitylamino)uracil + L-3,4-Dihydroxybutan-2-one 4-phosphate <=> 6,7-Dimethyl-8-(D-ribityl)lumazine + 2 H2O + Orthophosphate (R04457, EC 2.5.1.78). Catalysed by 6,7-dimethyl-8-ribityllumazine synthase: ribH (BZ23_456).
Step 7: 6,7-Dimethyl-8-(D-ribityl)lumazine <=> Riboflavin. 2 6,7-Dimethyl-8-(D-ribityl)lumazine <=> Riboflavin + 5-Amino-6-(1-D-ribitylamino)uracil (R00066, EC 2.5.1.9). Catalysed by riboflavin synthase: ribE (BZ23_1875).
Step 8: Riboflavin <=> FMN. ATP + Riboflavin <=> ADP + FMN (R00549, EC 2.7.1.26). Catalysed by riboflavin kinase / FMN adenylyltransferase: ribF (BZ23_94).
Step 9: FMN <=> FAD. ATP + FMN <=> Diphosphate + FAD (R00161, EC 2.7.7.2). Catalysed by riboflavin kinase / FMN adenylyltransferase: ribF.

## Reaction sequence 5
Step 1: Chorismate <=> Isochorismate (R01717, EC 5.4.4.2). Catalysed by menaquinone-specific isochorismate synthase: menF (BZ23_2141).
Step 2: Isochorismate <=> 2-Succinyl-5-enolpyruvyl-6-hydroxy-3-cyclohexene-1-carboxylate. Isochorismate + 2-Oxoglutarate <=> 2-Succinyl-5-enolpyruvyl-6-hydroxy-3-cyclohexene-1-carboxylate + CO2 (R08165, EC 2.2.1.9). Catalysed by 2-succinyl-5-enolpyruvyl-6-hydroxy-3-cyclohexene-1-carboxylate synthase: menD (BZ23_2140).
Step 3: 2-Succinyl-5-enolpyruvyl-6-hydroxy-3-cyclohexene-1-carboxylate <=> (1R,6R)-6-Hydroxy-2-succinylcyclohexa-2,4-diene-1-carboxylate. 2-Succinyl-5-enolpyruvyl-6-hydroxy-3-cyclohexene-1-carboxylate <=> (1R,6R)-6-Hydroxy-2-succinylcyclohexa-2,4-diene-1-carboxylate + Pyruvate (R08166, EC 4.2.99.20). Catalysed by 2-succinyl-6-hydroxy-2,4-cyclohexadiene-1-carboxylate synthase: menH (BZ23_2139).
Step 4: (1R,6R)-6-Hydroxy-2-succinylcyclohexa-2,4-diene-1-carboxylate <=> 2-Succinylbenzoate. 2-Succinylbenzoate + H2O <=> (1R,6R)-6-Hydroxy-2-succinylcyclohexa-2,4-diene-1-carboxylate (R04031, EC 4.2.1.113). Catalysed by o-succinylbenzoate synthase: menC (BZ23_2137).
Step 5: 2-Succinylbenzoate <=> 2-Succinylbenzoyl-CoA. ATP + 2-Succinylbenzoate + CoA <=> AMP + Diphosphate + 2-Succinylbenzoyl-CoA (R04030, EC 6.2.1.26). Catalysed by o-succinylbenzoate---CoA ligase: menE (BZ23_2136).
Step 6: 2-Succinylbenzoyl-CoA <=> 1,4-Dihydroxy-2-naphthoyl-CoA. 2-Succinylbenzoyl-CoA <=> 1,4-Dihydroxy-2-naphthoyl-CoA + H2O (R07263, EC 4.1.3.36). Catalysed by naphthoate synthase: menB (BZ23_2138).
Step 7: 1,4-Dihydroxy-2-naphthoyl-CoA <=> 1,4-Dihydroxy-2-naphthoate. 1,4-Dihydroxy-2-naphthoyl-CoA + H2O <=> 1,4-Dihydroxy-2-naphthoate + CoA (R07262, EC 3.1.2.28). Catalysed by 1,4-dihydroxy-2-naphthoyl-CoA hydrolase: ydiI (BZ23_1889).
Step 8: 1,4-Dihydroxy-2-naphthoate + all-trans-Polyprenyl diphosphate <=> Demethylmenaquinol. all-trans-Polyprenyl diphosphate + 1,4-Dihydroxy-2-naphthoate <=> Demethylmenaquinol + Diphosphate + CO2 (R10757, EC 2.5.1.74). Catalysed by 1,4-dihydroxy-2-naphthoate polyprenyltransferase: menA (BZ23_3710).
Step 9: Demethylmenaquinol <=> Menaquinol. Demethylmenaquinol + S-Adenosyl-L-methionine <=> Menaquinol + S-Adenosyl-L-homocysteine (R09736, EC 2.1.1.163). Catalysed by demethylmenaquinone methyltransferase / 2-methoxy-6-polyprenyl-1,4-benzoquinol methylase: ubiE (BZ23_3884).

## Reaction sequence 6
Step 1: Chorismate <=> 4-Hydroxybenzoate. 4-Hydroxybenzoate + Pyruvate <=> Chorismate (R01302, EC 4.1.3.40). Catalysed by chorismate lyase: BZ23_4006.
Step 2: 4-Hydroxybenzoate + all-trans-Polyprenyl diphosphate <=> 4-Hydroxy-3-polyprenylbenzoate. all-trans-Polyprenyl diphosphate + 4-Hydroxybenzoate <=> 4-Hydroxy-3-polyprenylbenzoate + Diphosphate (R05000, EC 2.5.1.39). Catalysed by 4-hydroxybenzoate polyprenyltransferase: ubiA (BZ23_4007).
Step 3: 4-Hydroxy-3-polyprenylbenzoate <=> 2-Polyprenylphenol. 2-Polyprenylphenol + CO2 <=> 4-Hydroxy-3-polyprenylbenzoate (R04985, EC 4.1.1.98). Catalysed by 4-hydroxy-3-polyprenylbenzoate decarboxylase: BZ23_3893; flavin prenyltransferase: BZ23_2191.
Step 4: 2-Polyprenylphenol <=> 2-Polyprenyl-6-hydroxyphenol. 2-Polyprenylphenol + NADPH + H+ + Oxygen <=> 2-Polyprenyl-6-hydroxyphenol + NADP+ + H2O (R08768, EC 1.14.13.240). Catalysed by 2-polyprenylphenol 6-hydroxylase: BZ23_2747.
Step 5: 2-Polyprenyl-6-hydroxyphenol <=> 2-Polyprenyl-6-methoxyphenol. 2-Polyprenyl-6-hydroxyphenol + S-Adenosyl-L-methionine <=> 2-Polyprenyl-6-methoxyphenol + S-Adenosyl-L-homocysteine (R08769, EC 2.1.1.222). Catalysed by 2-polyprenyl-6-hydroxyphenyl methylase / 3-demethylubiquinone-9 3-methyltransferase: ubiG (BZ23_855).
Step 6: 2-Polyprenyl-6-methoxyphenol <=> 2-Methoxy-6-all-trans-polyprenyl-1,4-benzoquinol. 2-Polyprenyl-6-methoxyphenol + Oxygen <=> 2-Methoxy-6-all-trans-polyprenyl-1,4-benzoquinol + H2O (R12658, EC 1.14.13.-). Catalysed by 2-octaprenyl-6-methoxyphenol hydroxylase: ubiH (BZ23_2748).
Step 7: 2-Methoxy-6-all-trans-polyprenyl-1,4-benzoquinol <=> 5-Methoxy-2-methyl-3-(all-trans-polyprenyl)benzene-1,4-diol. S-Adenosyl-L-methionine + 2-Methoxy-6-all-trans-polyprenyl-1,4-benzoquinol <=> S-Adenosyl-L-homocysteine + 5-Methoxy-2-methyl-3-(all-trans-polyprenyl)benzene-1,4-diol (R09737, EC 2.1.1.201). Catalysed by demethylmenaquinone methyltransferase / 2-methoxy-6-polyprenyl-1,4-benzoquinol methylase: ubiE.
Step 8: 5-Methoxy-2-methyl-3-(all-trans-polyprenyl)benzene-1,4-diol <=> 3-Demethylubiquinol. 5-Methoxy-2-methyl-3-(all-trans-polyprenyl)benzene-1,4-diol + Reduced acceptor + Oxygen <=> 3-Demethylubiquinol + Acceptor + H2O (R12067, EC 1.14.99.60). Catalysed by 3-demethoxyubiquinol 3-hydroxylase: BZ23_642.
Step 9: 3-Demethylubiquinol <=> Ubiquinol. S-Adenosyl-L-methionine + 3-Demethylubiquinol <=> S-Adenosyl-L-homocysteine + Ubiquinol (R12657, EC 2.1.1.64). Catalysed by 2-polyprenyl-6-hydroxyphenyl methylase / 3-demethylubiquinone-9 3-methyltransferase: ubiG.

## Reaction sequence 7
Step 1: L-Glutamyl-tRNA(Glu) <=> (S)-4-Amino-5-oxopentanoate. Reaction R04109 (hemA), as in step 2 of reaction sequence 1.
Step 2: (S)-4-Amino-5-oxopentanoate <=> 5-Aminolevulinate. Reaction R02272 (hemL), as in step 3 of reaction sequence 1.
Step 3: 5-Aminolevulinate <=> Porphobilinogen. Reaction R00036 (BZ23_3891), as in step 4 of reaction sequence 1.
Step 4: Porphobilinogen <=> Hydroxymethylbilane. Reaction R00084 (hemC), as in step 5 of reaction sequence 1.
Step 5: Hydroxymethylbilane <=> Uroporphyrinogen III. Reaction R03165 (BZ23_3811), as in step 6 of reaction sequence 1.
Step 6: Uroporphyrinogen III <=> Precorrin 2. 2 S-Adenosyl-L-methionine + Uroporphyrinogen III <=> 2 S-Adenosyl-L-homocysteine + Precorrin 2 (R03194, EC 2.1.1.107). Catalysed by uroporphyrin-III C-methyltransferase / precorrin-2 dehydrogenase / sirohydrochlorin ferrochelatase: cobA (BZ23_240), cysG (BZ23_3363); uroporphyrin-III C-methyltransferase: BZ23_3810.
Step 7: Precorrin 2 <=> Sirohydrochlorin. Precorrin 2 + NAD+ <=> Sirohydrochlorin + NADH + H+ (R03947, EC 1.3.1.76). Catalysed by uroporphyrin-III C-methyltransferase / precorrin-2 dehydrogenase / sirohydrochlorin ferrochelatase: cobA, cysG.
Step 8: Sirohydrochlorin <=> Siroheme. Siroheme + 2 H+ <=> Fe2+ + Sirohydrochlorin (R02864, EC 4.99.1.4). Catalysed by uroporphyrin-III C-methyltransferase / precorrin-2 dehydrogenase / sirohydrochlorin ferrochelatase: cobA, cysG.

## Reaction sequence 8
Step 1: Chorismate <=> 4-Hydroxybenzoate. Reaction R01302 (BZ23_4006), as in step 1 of reaction sequence 6.
Step 2: 4-Hydroxybenzoate + all-trans-Polyprenyl diphosphate <=> 4-Hydroxy-3-polyprenylbenzoate. Reaction R05000 (ubiA), as in step 2 of reaction sequence 6.
Step 3: 4-Hydroxy-3-polyprenylbenzoate <=> 2-Polyprenylphenol. Reaction R04985 (BZ23_3893, BZ23_2191), as in step 3 of reaction sequence 6.
Step 4: 2-Polyprenylphenol <=> 2-Polyprenyl-6-hydroxyphenol. 2-Polyprenylphenol + Prephenate + Acceptor <=> 2-Polyprenyl-6-hydroxyphenol + Phenylpyruvate + CO2 + Reduced acceptor (R13439, EC 1.97.1.15). Catalysed by 2-(all-trans-polyprenyl)phenol 6-hydroxylase (prephenate) UbiU: BZ23_4141; 2-(all-trans-polyprenyl)phenol 6-hydroxylase (prephenate) UbiV: BZ23_4140.
Step 5: 2-Polyprenyl-6-hydroxyphenol <=> 2-Polyprenyl-6-methoxyphenol. Reaction R08769 (ubiG), as in step 5 of reaction sequence 6.
Step 6: 2-Polyprenyl-6-methoxyphenol <=> 2-Methoxy-6-all-trans-polyprenyl-1,4-benzoquinol. 2-Polyprenyl-6-methoxyphenol + Prephenate + Acceptor <=> 2-Methoxy-6-all-trans-polyprenyl-1,4-benzoquinol + Phenylpyruvate + CO2 + Reduced acceptor (R13440, EC 1.97.1.15). Catalysed by 2-(all-trans-polyprenyl)phenol 6-hydroxylase (prephenate) UbiU: BZ23_4141; 2-(all-trans-polyprenyl)phenol 6-hydroxylase (prephenate) UbiV: BZ23_4140.
Step 7: 2-Methoxy-6-all-trans-polyprenyl-1,4-benzoquinol <=> 5-Methoxy-2-methyl-3-(all-trans-polyprenyl)benzene-1,4-diol. Reaction R09737 (ubiE), as in step 7 of reaction sequence 6.
Step 8: 5-Methoxy-2-methyl-3-(all-trans-polyprenyl)benzene-1,4-diol <=> 3-Demethylubiquinol. 5-Methoxy-2-methyl-3-(all-trans-polyprenyl)benzene-1,4-diol + Prephenate + Acceptor <=> 3-Demethylubiquinol + Phenylpyruvate + CO2 + Reduced acceptor (R13441, EC 1.97.1.15). Catalysed by 2-(all-trans-polyprenyl)phenol 6-hydroxylase (prephenate) UbiU: BZ23_4141; 2-(all-trans-polyprenyl)phenol 6-hydroxylase (prephenate) UbiV: BZ23_4140.
Step 9: 3-Demethylubiquinol <=> Ubiquinol. Reaction R12657 (ubiG), as in step 9 of reaction sequence 6.

## Reaction sequence 9
Step 1: Phosphoenolpyruvate + D-Erythrose 4-phosphate <=> 2-Dehydro-3-deoxy-D-arabino-heptonate 7-phosphate. Phosphoenolpyruvate + D-Erythrose 4-phosphate + H2O <=> 2-Dehydro-3-deoxy-D-arabino-heptonate 7-phosphate + Orthophosphate (R01826, EC 2.5.1.54). Catalysed by 3-deoxy-7-phosphoheptulonate synthase: BZ23_1894, BZ23_323, BZ23_757.
Step 2: 2-Dehydro-3-deoxy-D-arabino-heptonate 7-phosphate <=> 3-Dehydroquinate. 2-Dehydro-3-deoxy-D-arabino-heptonate 7-phosphate <=> 3-Dehydroquinate + Orthophosphate (R03083, EC 4.2.3.4). Catalysed by 3-dehydroquinate synthase: aroB (BZ23_3369).
Step 3: 3-Dehydroquinate <=> 3-Dehydroshikimate. 3-Dehydroquinate <=> 3-Dehydroshikimate + H2O (R03084, EC 4.2.1.10). Catalysed by 3-dehydroquinate dehydratase II: aroQ (BZ23_3169).
Step 4: 3-Dehydroshikimate <=> Shikimate. Shikimate + NADP+ <=> 3-Dehydroshikimate + NADPH + H+ (R02413, EC 1.1.1.25). Catalysed by shikimate dehydrogenase: BZ23_2032, aroE (BZ23_3279).
Step 5: Shikimate <=> Shikimate 3-phosphate. ATP + Shikimate <=> ADP + Shikimate 3-phosphate (R02412, EC 2.7.1.71). Catalysed by shikimate kinase: aroK (BZ23_3370), aroL (BZ23_432).
Step 6: Shikimate 3-phosphate <=> 5-O-(1-Carboxyvinyl)-3-phosphoshikimate. Phosphoenolpyruvate + Shikimate 3-phosphate <=> Orthophosphate + 5-O-(1-Carboxyvinyl)-3-phosphoshikimate (R03460, EC 2.5.1.19). Catalysed by 3-phosphoshikimate 1-carboxyvinyltransferase: aroA (BZ23_1026).
Step 7: 5-O-(1-Carboxyvinyl)-3-phosphoshikimate <=> Chorismate. 5-O-(1-Carboxyvinyl)-3-phosphoshikimate <=> Chorismate + Orthophosphate (R01714, EC 4.2.3.5). Catalysed by chorismate synthase: aroC (BZ23_2212).

## Reaction sequence 10
Step 1: Chorismate <=> Anthranilate. Chorismate + Ammonia <=> Anthranilate + Pyruvate + H2O (R00985, EC 4.1.3.27). Catalysed by anthranilate synthase component I: trpE (BZ23_1695); anthranilate synthase component II: trpG (BZ23_1694). Alternatively: Chorismate + L-Glutamine <=> Anthranilate + Pyruvate + L-Glutamate (R00986, EC 4.1.3.27). Catalysed by anthranilate synthase component I: trpE; anthranilate synthase component II: trpG.
Step 2: Anthranilate <=> N-(5-Phospho-D-ribosyl)anthranilate. N-(5-Phospho-D-ribosyl)anthranilate + Diphosphate <=> Anthranilate + 5-Phospho-alpha-D-ribose 1-diphosphate (R01073, EC 2.4.2.18). Catalysed by anthranilate phosphoribosyltransferase: trpD (BZ23_1693).
Step 3: N-(5-Phospho-D-ribosyl)anthranilate <=> 1-(2-Carboxyphenylamino)-1-deoxy-D-ribulose 5-phosphate (R03509, EC 5.3.1.24). Catalysed by indole-3-glycerol phosphate synthase / phosphoribosylanthranilate isomerase: BZ23_1692.
Step 4: 1-(2-Carboxyphenylamino)-1-deoxy-D-ribulose 5-phosphate <=> Indoleglycerol phosphate. 1-(2-Carboxyphenylamino)-1-deoxy-D-ribulose 5-phosphate <=> Indoleglycerol phosphate + CO2 + H2O (R03508, EC 4.1.1.48). Catalysed by indole-3-glycerol phosphate synthase / phosphoribosylanthranilate isomerase: BZ23_1692.
Step 5: Indoleglycerol phosphate <=> L-Tryptophan. L-Serine + Indoleglycerol phosphate <=> L-Tryptophan + D-Glyceraldehyde 3-phosphate + H2O (R02722, EC 4.2.1.20). Catalysed by tryptophan synthase alpha chain: trpA (BZ23_1690); tryptophan synthase beta chain: trpB (BZ23_1691).

## Reaction sequence 11
Step 1: Acetyl-CoA + Oxaloacetate <=> Citrate. Citrate + CoA <=> Acetyl-CoA + H2O + Oxaloacetate (R00351, EC 2.3.3.1). Catalysed by citrate synthase: gltA (BZ23_728).
Step 2: Citrate <=> cis-Aconitate. Citrate <=> cis-Aconitate + H2O (R01325, EC 4.2.1.3). Catalysed by aconitate hydratase: acnA (BZ23_1708); aconitate hydratase 2 / 2-methylisocitrate dehydratase: acnB (BZ23_193).
Step 3: cis-Aconitate <=> Isocitrate. Isocitrate <=> cis-Aconitate + H2O (R01900, EC 4.2.1.3). Catalysed by aconitate hydratase: acnA; aconitate hydratase 2 / 2-methylisocitrate dehydratase: acnB.
Step 4: Isocitrate <=> Glyoxylate. Isocitrate <=> Succinate + Glyoxylate (R00479, EC 4.1.3.1). Catalysed by isocitrate/methylisocitrate lyase: aceA (BZ23_3265).
Step 5: Acetyl-CoA + Glyoxylate <=> (S)-Malate. (S)-Malate + CoA <=> Acetyl-CoA + H2O + Glyoxylate (R00472, EC 2.3.3.9). Catalysed by malate synthase: aceB (BZ23_3266).
Step 6: (S)-Malate <=> Oxaloacetate. (S)-Malate + NAD+ <=> Oxaloacetate + NADH + H+ (R00342, EC 1.1.1.37). Catalysed by malate dehydrogenase: mdh (BZ23_4104).

## Reaction sequence 12
Step 1: L-Aspartate <=> 4-Phospho-L-aspartate. ATP + L-Aspartate <=> ADP + 4-Phospho-L-aspartate (R00480, EC 2.7.2.4). Catalysed by aspartate kinase: BZ23_3259; bifunctional aspartokinase / homoserine dehydrogenase 1: BZ23_79; bifunctional aspartokinase / homoserine dehydrogenase 2: BZ23_3721.
Step 2: 4-Phospho-L-aspartate <=> L-Aspartate 4-semialdehyde. L-Aspartate 4-semialdehyde + Orthophosphate + NADP+ <=> 4-Phospho-L-aspartate + NADPH + H+ (R02291, EC 1.2.1.11). Catalysed by aspartate-semialdehyde dehydrogenase: asd (BZ23_3415).
Step 3: L-Aspartate 4-semialdehyde <=> L-Homoserine. L-Homoserine + NAD+ <=> L-Aspartate 4-semialdehyde + NADH + H+ (R01773, EC 1.1.1.3). Catalysed by bifunctional aspartokinase / homoserine dehydrogenase 1: BZ23_79; bifunctional aspartokinase / homoserine dehydrogenase 2: BZ23_3721. Alternatively: L-Homoserine + NADP+ <=> L-Aspartate 4-semialdehyde + NADPH + H+ (R01775, EC 1.1.1.3). Catalysed by bifunctional aspartokinase / homoserine dehydrogenase 1: BZ23_79; bifunctional aspartokinase / homoserine dehydrogenase 2: BZ23_3721.
Step 4: L-Homoserine <=> O-Phospho-L-homoserine. ATP + L-Homoserine <=> ADP + O-Phospho-L-homoserine (R01771, EC 2.7.1.39). Catalysed by homoserine kinase: thrB (BZ23_80).
Step 5: O-Phospho-L-homoserine <=> L-Threonine. O-Phospho-L-homoserine + H2O <=> L-Threonine + Orthophosphate (R01466, EC 4.2.3.1). Catalysed by threonine synthase: thrC (BZ23_81).

## Reaction sequence 13
Step 1: L-Valine <=> 3-Methyl-2-oxobutanoic acid. Reaction R01214 (ilvE), as in step 5 of reaction sequence 2.
Step 2: 3-Methyl-2-oxobutanoic acid <=> 2-Dehydropantoate. 5,10-Methylenetetrahydrofolate + 3-Methyl-2-oxobutanoic acid + H2O <=> Tetrahydrofolate + 2-Dehydropantoate (R01226, EC 2.1.2.11). Catalysed by 3-methyl-2-oxobutanoate hydroxymethyltransferase: panB (BZ23_207).
Step 3: 2-Dehydropantoate <=> (R)-Pantoate. (R)-Pantoate + NADP+ <=> 2-Dehydropantoate + NADPH + H+ (R02472, EC 1.1.1.169). Catalysed by 2-dehydropantoate 2-reductase: BZ23_465.
Step 4: New starting compound: L-Aspartate <=> beta-Alanine. L-Aspartate <=> beta-Alanine + CO2 (R00489, EC 4.1.1.11). Catalysed by aspartate 1-decarboxylase: panD (BZ23_205).
Step 5: (R)-Pantoate + beta-Alanine <=> Pantothenate. ATP + (R)-Pantoate + beta-Alanine <=> AMP + Diphosphate + Pantothenate (R02473, EC 6.3.2.1). Catalysed by pantoate--beta-alanine ligase: panC (BZ23_206).

## Reaction sequence 14 (genes listed for only part of it)
Step 1: L-Lysine <=> Cadaverine. L-Lysine <=> Cadaverine + CO2 (R00462, EC 4.1.1.18). Catalysed by lysine decarboxylase: BZ23_1158.
Step 2: Cadaverine => N-Hydroxycadaverine. Cadaverine + FADH2 + Oxygen <=> N-Hydroxycadaverine + FAD + H2O (R13598, EC 1.14.13.-). Catalysed by putrescine/cadaverine/1,3-diaminopropane N-hydroxylase: BZ23_1159.
Step 3: N-Hydroxycadaverine => N1-Hydroxy-N1-succinylcadaverine. N-Hydroxycadaverine + Succinyl-CoA <=> N1-Hydroxy-N1-succinylcadaverine + CoA (R13599, EC 2.3.1.-). Catalysed by hydroxycadaverine acyltransferase: BZ23_1160.
Step 4: N1-Hydroxy-N1-succinylcadaverine => Desferrioxamine G1. 3 N1-Hydroxy-N1-succinylcadaverine + ATP <=> Desferrioxamine G1 + Diphosphate + AMP + H2O (R13601, EC 6.3.2.-). Catalysed by desferrioxamine E synthetase: BZ23_1161.
Step 5: Desferrioxamine G1 => Desferrioxamine E. Desferrioxamine G1 + ATP <=> Desferrioxamine E + Diphosphate + AMP (R13602, EC 2.3.1.-). Catalysed by desferrioxamine E synthetase: BZ23_1161.
Step 6: From the product of step 2: N-Hydroxycadaverine => N-Hydroxy-N-acetylcadaverine. N-Hydroxycadaverine + Acetyl-CoA <=> N-Hydroxy-N-acetylcadaverine + CoA (R13600). Catalysed by hydroxycadaverine acyltransferase: BZ23_1160.
Step 7: N-Hydroxy-N-acetylcadaverine + N1-Hydroxy-N1-succinylcadaverine => Deferoxamine. Reaction R13603. No gene is listed for this step.

## Reaction sequence 15
Step 1: 3-Methyl-2-oxobutanoic acid + Acetyl-CoA <=> alpha-Isopropylmalate. alpha-Isopropylmalate + CoA <=> Acetyl-CoA + 3-Methyl-2-oxobutanoic acid + H2O (R01213, EC 2.3.3.13). Catalysed by 2-isopropylmalate synthase: leuA (BZ23_148).

This pathway is Biosynthesis of secondary metabolites - Yersinia pseudotuberculosis 1.
KEGG pathway ypc01110
Class: Pathway map
